filtered-Reactions.tbl (DriesClose/Validation-PaRMMoSaHN): pyruvate fermentation to isobutanol (engineered)
Organism: an organism or community that the file does not name
35 reactions and 15 genes.

reaction | equation | compartment | EC | gene rule | PMID
Ethanol:NAD+ oxidoreductase | NAD + Ethanol <=> H+ + NADH + Acetaldehyde | cytosol | 1.1.1.1 | KDHFCO_12640 | -
Glycerol:NAD+ oxidoreductase | NAD + Glycerol <=> H+ + NADH + D-Glyceraldehyde | cytosol | 1.1.1.1 | KDHFCO_01455 or KDHFCO_01865 or KDHFCO_06540 or KDHFCO_10675 or KDHFCO_12640 | -
Retinol:NAD+ oxidoreductase | NAD + Retinol <=> H+ + NADH + Retinal | cytosol | 1.1.1.1 | KDHFCO_12640 | -
Propane-1,3-diol:NAD+ 1-oxidoreductase | H+ + NADH + Propanal <=> NAD + Optal | cytosol | 1.1.1.1 | KDHFCO_12640 | -
Phenylethylalcohol:NAD+ oxidoreductase | NAD + 2-phenylethanol <=> H+ + NADH + alpha-Tolualdehyde | cytosol | 1.1.1.1 | KDHFCO_12640 | -
4-Hydroxyphenylethanol:NAD+ oxidoreductase | NAD + Tyrosol <=> H+ + NADH + 4-Hydroxyphenylacetaldehyde | cytosol | 1.1.1.1 | KDHFCO_12640 | -
rxn03282 | NAD + 5beta-Cholestane-3alpha,7alpha,26-triol <=> H+ + NADH + 3alpha,7alpha-Dihydroxy-5beta-cholestan-26-al | cytosol | 1.1.1.1 | KDHFCO_12640 | -
3,4-Dihydroxyphenylethyleneglycol:NAD+ oxidoreductase | NAD + 3,4-Dihydroxyphenylethyleneglycol <=> H+ + NADH + 3,4-Dihydroxymandelaldehyde | cytosol | 1.1.1.1 | KDHFCO_12640 | -
3-Methylbutanol:NAD(P) oxidoreductase | NAD + Isoamyl alcohol <=> H+ + NADH + 3-Methylbutanal | cytosol | 1.1.1.1 | KDHFCO_12640 | -
1-hydroxymethylnaphthalene:NAD+ oxidoreductase | NAD + 1-Naphthalenemethanol <=> H+ + NADH + 1-Naphthaldehyde | cytosol | 1.1.1.1 | KDHFCO_12640 | -
(2-naphthyl)methanol:NAD+ oxidoreductase | NAD + (2-Naphthyl)methanol <=> H+ + NADH + 2-Naphthaldehyde | cytosol | 1.1.1.1 | KDHFCO_12640 | -
Trichloroethanol:NAD+ oxidoreductase | H+ + NADH + Chloral hydrate => H2O + NAD + Trichloroethanol | cytosol | 1.1.1.1 | KDHFCO_12640 | -
alcophosphamide:NAD+ oxidoreductase | H+ + NADH + Aldophosphamide <=> NAD + Alcophosphamide | cytosol | 1.1.1.1 | KDHFCO_12640 | -
2-phenyl-1,3-propanediol monocarbamate:NAD+ oxidoreductase | NAD + 2-Phenyl-1,3-propanediol monocarbamate <=> H+ + NADH + 3-Carbamoyl-2-phenylpropionaldehyde | cytosol | 1.1.1.1 | KDHFCO_12640 | -
4-hydroxy-5-phenyltetrahydro-1,3-oxazin-2-one:NAD+ oxidoreductase | NAD + 4-Hydroxy-5-phenyltetrahydro-1,3-oxazin-2-one <=> H+ + NADH + 5-Phenyl-1,3-oxazinane-2,4-dione | cytosol | 1.1.1.1 | KDHFCO_12640 | -
trans-3-Chloro-2-propene-1-ol:NAD+ oxidoreductase | NAD + trans-3-Chloro-2-propene-1-ol <=> H+ + NADH + 3-Chloroallyl aldehyde | cytosol | 1.1.1.1 | KDHFCO_12640 | -
cis-3-Chloro-2-propene-1-ol:NAD+ oxidoreductase | NAD + cis-3-Chloro-2-propene-1-ol <=> H+ + NADH + cis-3-Chloroallyl aldehyde | cytosol | 1.1.1.1 | KDHFCO_12640 | -
(R)-2,3-Dihydroxy-3-methylbutanoate:NADP+ oxidoreductase (isomerizing) | NADP + (2R)-2,3-dihydroxy-3-methylbutanoate <=> H+ + NADPH + (2S)-2-hydroxy-2-methyl-3-oxobutanoate | cytosol | 1.1.1.86, 1.1.1.89 | KDHFCO_06680 or KDHFCO_06730 or KDHFCO_06735 | -
(S)-2-Acetolactate pyruvate-lyase (carboxylating) | TPP + (2S)-2-hydroxy-2-methyl-3-oxobutanoate <=> Pyruvate + 2-Hydroxyethyl-ThPP | cytosol | 2.2.1.6, 4.1.3.18 | KDHFCO_06685 and (KDHFCO_06690 or KDHFCO_06850 or KDHFCO_12040) | -
pyruvate:pyruvate acetaldehydetransferase (decarboxylating) | H+ + 2 Pyruvate => CO2 + ALCTT | cytosol | 2.2.1.6, 4.1.3.18 | KDHFCO_06685 and (KDHFCO_06690 or KDHFCO_06850 or KDHFCO_12040) | -
2-Acetolactate pyruvate-lyase (carboxylating) | ALCTT + TPP <=> Pyruvate + 2-Hydroxyethyl-ThPP | cytosol | 2.2.1.6, 4.1.3.18 | KDHFCO_06685 and (KDHFCO_06690 or KDHFCO_06850 or KDHFCO_12040) | -
pyruvate:thiamin diphosphate acetaldehydetransferase (decarboxylating) | H+ + Pyruvate + TPP => CO2 + 2-Hydroxyethyl-ThPP | cytosol | 2.2.1.6, 4.1.3.18 | KDHFCO_00395 and (KDHFCO_00400 or KDHFCO_06685) and (KDHFCO_06690 or KDHFCO_06850 or KDHFCO_12040) | -
(S)-2-Aceto-2-hydroxybutanoate pyruvate-lyase (carboxylating) | 2-Hydroxyethyl-ThPP + 2-Oxobutyrate <=> TPP + 2-Aceto-2-hydroxybutanoate | cytosol | 2.2.1.6, 4.1.3.18 | KDHFCO_06685 and (KDHFCO_06690 or KDHFCO_06850 or KDHFCO_12040) | -
(S)-2-Aceto-2-hydroxybutanoate:NADP+ oxidoreductase (isomerizing) | 2-Aceto-2-hydroxybutanoate <=> (R)-3-Hydroxy-3-methyl-2-oxopentanoate | cytosol | 1.1.1.86, 1.1.1.89 | KDHFCO_06680 or KDHFCO_06730 or KDHFCO_06735 | -
(R)-2,3-Dihydroxy-3-methylpentanoate:NADP+ oxidoreductase (isomerizing) | NADP + 2,3-Dihydroxy-3-methylvalerate <=> H+ + NADPH + (R)-3-Hydroxy-3-methyl-2-oxopentanoate | cytosol | 1.1.1.86, 1.1.1.89 | KDHFCO_06680 or KDHFCO_06730 or KDHFCO_06735 | -
ketol-acid reductoisomerase (2-Acetolactate) | H+ + NADPH + 2-Aceto-2-hydroxybutanoate <=> NADP + 2,3-Dihydroxy-3-methylvalerate | cytosol | 1.1.1.86, 1.1.1.89 | KDHFCO_06680 or KDHFCO_06730 or KDHFCO_06735 | -
(R)-2,3-Dihydroxy-3-methylpentanoate hydro-lyase | 2,3-Dihydroxy-3-methylvalerate => H2O + 3MOP | cytosol | 4.2.1.9 | KDHFCO_06695 | -
dihydroxy-acid dehydratase (2,3-dihydroxy-3-methylpentanoate) | 2,3-Dihydroxy-3-methylvalerate => H2O + (R)-2-Oxo-3-methylpentanoate | cytosol | 4.2.1.9 | KDHFCO_06695 | -
pyruvate:2-oxobutanoate acetaldehydetransferase (decarboxylating) | H+ + Pyruvate + 2-Oxobutyrate => CO2 + 2-Aceto-2-hydroxybutanoate | cytosol | 2.2.1.6, 4.1.3.18 | KDHFCO_06685 and (KDHFCO_06690 or KDHFCO_06850 or KDHFCO_12040) | -
pyruvate:pyruvate acetaldehydetransferase (decarboxylating) | H+ + 2 Pyruvate => CO2 + (2S)-2-hydroxy-2-methyl-3-oxobutanoate | cytosol | 2.2.1.6, 4.1.3.18 | KDHFCO_06685 and (KDHFCO_06690 or KDHFCO_06850 or KDHFCO_12040) | -
(S)-2-Acetolactate methylmutase | (2S)-2-hydroxy-2-methyl-3-oxobutanoate <=> 2-Oxo-3-hydroxyisovalerate | cytosol | 1.1.1.86, 1.1.1.89 | KDHFCO_06680 or KDHFCO_06730 or KDHFCO_06735 | -
(R)-2,3-Dihydroxy-3-methylbutanoate:NADP+ oxidoreductase (isomerizing) | NADP + 2,3-Dihydroxy-isovalerate <=> H+ + NADPH + 2-Oxo-3-hydroxyisovalerate | cytosol | 1.1.1.86, 1.1.1.89 | KDHFCO_06680 or KDHFCO_06730 or KDHFCO_06735 | -
2,3-Dihydroxy-3-methylbutanoate:NADP+ oxidoreductase (isomerizing) | H+ + ALCTT + NADPH => NADP + 2,3-Dihydroxy-isovalerate | cytosol | 1.1.1.86, 1.1.1.89 | KDHFCO_06680 or KDHFCO_06730 or KDHFCO_06735 | -
2,3-Dihydroxy-3-methylbutanoate hydro-lyase | 2,3-Dihydroxy-isovalerate => H2O + 3-Methyl-2-oxobutanoate | cytosol | 4.2.1.9 | KDHFCO_06695 | -
(R)-2,3-Dihydroxy-3-methylbutanoate hydro-lyase | (2R)-2,3-dihydroxy-3-methylbutanoate => H2O + 3-Methyl-2-oxobutanoate | cytosol | 4.2.1.9 | KDHFCO_06695 | -

Genes: KDHFCO_06685, KDHFCO_06690, KDHFCO_06850, KDHFCO_12040, KDHFCO_00395, KDHFCO_00400, KDHFCO_12640, KDHFCO_01455, KDHFCO_01865, KDHFCO_06540, KDHFCO_10675, KDHFCO_06695, KDHFCO_06680, KDHFCO_06730, KDHFCO_06735